Isoprenoid Biosynthesis in Wolbachia sp.
Subsystem of Wolbachia_sp._endosymbiont_of_Drosophila_melanogaster_SEED_model (yw595/SEED), a genome-scale metabolic model of Wolbachia sp.. It holds 5 reactions and 3 genes.
The model file names no subsystems; reactions are grouped by the subsystem or pathway that their identifiers have in BiGG, VMH, KEGG or MetaCyc, so a group may be only a fragment of its pathway.

reaction | equation | compartment | EC | gene rule | PMID
rxn05293: MECDPDH | NADH + H+ + 2-C-methyl-D-erythritol2-4-cyclodiphosphate => H2O + NAD + 1-Hydroxy-2-methyl-2-butenyl 4-diphosphate | cytosol | - | peg.101 | -
rxn08756: 1-hydroxy-2-methyl-2-(E)-butenyl 4-diphosphate reductase (ipdp) | NADH + H+ + 1-Hydroxy-2-methyl-2-butenyl 4-diphosphate => H2O + NAD + Isopentenyldiphosphate | cytosol | 1.17.1.2 | peg.1149 | -
rxn01466: Geranyl-diphosphate:isopentenyl-diphosphate geranyltrans-transferase | Isopentenyldiphosphate + Geranyldiphosphate => PPi + Farnesyldiphosphate | cytosol | 2.5.1.10 | peg.1069 | -
rxn01213: Dimethylallyl-diphosphate:isopentenyl-diphosphate | Isopentenyldiphosphate + DMAPP => PPi + Geranyldiphosphate | cytosol | 2.5.1.10 | peg.1069 | -
rxn08352: 1-hydroxy-2-methyl-2-(E)-butenyl 4-diphosphate reductase (dmpp) | NADH + H+ + 1-Hydroxy-2-methyl-2-butenyl 4-diphosphate => H2O + NAD + DMAPP | cytosol | 1.17.1.2 | peg.1149 | -

Genes: peg.101, peg.1069, peg.1149